# Biosynthesis of amino acids - Empedobacter stercoris
KEGG pathway este01230
Organism: Empedobacter stercoris (Prokaryotes > Bacteria > Bacteroidota > Empedobacter)
The steps and any description are KEGG's general ones. This genome's genes are matched to them by orthology.
Class: Pathway map

This map presents a modular architecture of the biosynthesis pathways of twenty amino acids, which may be viewed as consisting of the core part and its extensions. The core part is the KEGG module for conversion of three-carbon compounds from glyceraldehyde-3P to pyruvate, together with the pathways around serine and glycine. This KEGG module is the most conserved one in the KEGG MODULE database and is found in almost all the completely sequenced genomes. The extensions are the pathways containing the reaction modules RM001, RM033, RM032, and RM002 for biosynthesis of branched-chain amino acids (left) and basic amino acids (bottom), and the pathways for biosynthesis of histidine and aromatic amino acids (top right). It is interesting to note that the so-called essential amino acids that cannot be synthesized in human and other organisms generally appear in these extensions. Furthermore, the bottom extension of basic amino acids appears to be most divergent containing multiple pathways for lysine biosynthesis and multiple gene sets for arginine biosynthesis.

Lysine biosynthesis, DAP aminotransferase pathway, aspartate => lysine (module M00527, complete in this genome):
Step 1: L-Aspartate => 4-Phospho-L-aspartate. ATP + L-Aspartate <=> ADP + 4-Phospho-L-aspartate (R00480, EC 2.7.2.4). Catalysed by aspartate kinase: HNV03_11395.
Step 2: 4-Phospho-L-aspartate => L-Aspartate 4-semialdehyde. L-Aspartate 4-semialdehyde + Orthophosphate + NADP+ <=> 4-Phospho-L-aspartate + NADPH + H+ (R02291, EC 1.2.1.11). Catalysed by aspartate-semialdehyde dehydrogenase: HNV03_11765.
Step 3: L-Aspartate 4-semialdehyde => (2S,4S)-4-Hydroxy-2,3,4,5-tetrahydrodipicolinate. L-Aspartate 4-semialdehyde + Pyruvate <=> (2S,4S)-4-Hydroxy-2,3,4,5-tetrahydrodipicolinate + H2O (R10147, EC 4.3.3.7). Catalysed by 4-hydroxy-tetrahydrodipicolinate synthase: HNV03_05325.
Step 4: (2S,4S)-4-Hydroxy-2,3,4,5-tetrahydrodipicolinate => 2,3,4,5-Tetrahydrodipicolinate. 2,3,4,5-Tetrahydrodipicolinate + NAD+ + H2O <=> (2S,4S)-4-Hydroxy-2,3,4,5-tetrahydrodipicolinate + NADH + H+ (R04198, EC 1.17.1.8). Catalysed by 4-hydroxy-tetrahydrodipicolinate reductase: dapB (HNV03_04640). Alternatively: 2,3,4,5-Tetrahydrodipicolinate + NADP+ + H2O <=> (2S,4S)-4-Hydroxy-2,3,4,5-tetrahydrodipicolinate + NADPH + H+ (R04199, EC 1.17.1.8). Catalysed by 4-hydroxy-tetrahydrodipicolinate reductase: dapB.
Step 5: 2,3,4,5-Tetrahydrodipicolinate => LL-2,6-Diaminoheptanedioate. LL-2,6-Diaminoheptanedioate + 2-Oxoglutarate <=> 2,3,4,5-Tetrahydrodipicolinate + L-Glutamate + H2O (R07613, EC 2.6.1.83). Catalysed by LL-diaminopimelate aminotransferase: HNV03_12720.
Step 6: LL-2,6-Diaminoheptanedioate <=> meso-2,6-Diaminoheptanedioate (R02735, EC 5.1.1.7). Catalysed by diaminopimelate epimerase: HNV03_00180.
Step 7: meso-2,6-Diaminoheptanedioate => L-Lysine. meso-2,6-Diaminoheptanedioate <=> L-Lysine + CO2 (R00451, EC 4.1.1.20). Catalysed by diaminopimelate decarboxylase: lysA (HNV03_01525).

Tryptophan biosynthesis, chorismate => tryptophan (module M00023, complete in this genome):
Step 1: Chorismate => Anthranilate. Chorismate + Ammonia <=> Anthranilate + Pyruvate + H2O (R00985, EC 4.1.3.27). Catalysed by anthranilate synthase component I: HNV03_10630; anthranilate synthase component II: HNV03_10635. Alternatively: Chorismate + L-Glutamine <=> Anthranilate + Pyruvate + L-Glutamate (R00986, EC 4.1.3.27). Catalysed by anthranilate synthase component I: HNV03_10630; anthranilate synthase component II: HNV03_10635.
Step 2: Anthranilate => N-(5-Phospho-D-ribosyl)anthranilate. N-(5-Phospho-D-ribosyl)anthranilate + Diphosphate <=> Anthranilate + 5-Phospho-alpha-D-ribose 1-diphosphate (R01073, EC 2.4.2.18). Catalysed by anthranilate phosphoribosyltransferase: trpD (HNV03_10640).
Step 3: N-(5-Phospho-D-ribosyl)anthranilate <=> 1-(2-Carboxyphenylamino)-1-deoxy-D-ribulose 5-phosphate (R03509, EC 5.3.1.24). Catalysed by phosphoribosylanthranilate isomerase: HNV03_10650.
Step 4: 1-(2-Carboxyphenylamino)-1-deoxy-D-ribulose 5-phosphate => Indoleglycerol phosphate. 1-(2-Carboxyphenylamino)-1-deoxy-D-ribulose 5-phosphate <=> Indoleglycerol phosphate + CO2 + H2O (R03508, EC 4.1.1.48). Catalysed by indole-3-glycerol phosphate synthase: trpC (HNV03_10645).
Step 5: Indoleglycerol phosphate => L-Tryptophan. L-Serine + Indoleglycerol phosphate <=> L-Tryptophan + D-Glyceraldehyde 3-phosphate + H2O (R02722, EC 4.2.1.20). Catalysed by tryptophan synthase alpha chain: HNV03_10485; tryptophan synthase beta chain: trpB (HNV03_10655).

Glycolysis, core module involving three-carbon compounds (module M00002, complete in this genome):
Step 1: Glycerone phosphate <=> D-Glyceraldehyde 3-phosphate. D-Glyceraldehyde 3-phosphate <=> Glycerone phosphate (R01015, EC 5.3.1.1). Catalysed by triosephosphate isomerase (TIM): HNV03_09200.
Step 2: D-Glyceraldehyde 3-phosphate <=> 3-Phospho-D-glyceroyl phosphate. D-Glyceraldehyde 3-phosphate + Orthophosphate + NAD+ <=> 3-Phospho-D-glyceroyl phosphate + NADH + H+ (R01061, EC 1.2.1.12). Catalysed by glyceraldehyde 3-phosphate dehydrogenase (phosphorylating): HNV03_02035, gap (HNV03_03385).
Step 3: 3-Phospho-D-glyceroyl phosphate <=> 3-Phospho-D-glycerate. ATP + 3-Phospho-D-glycerate <=> ADP + 3-Phospho-D-glyceroyl phosphate (R01512, EC 2.7.2.3). Catalysed by phosphoglycerate kinase: HNV03_11870.
Step 4: 3-Phospho-D-glycerate <=> 2-Phospho-D-glycerate. 2-Phospho-D-glycerate <=> 3-Phospho-D-glycerate (R01518, EC 5.4.2.12). Catalysed by 2,3-bisphosphoglycerate-independent phosphoglycerate mutase: HNV03_09690.
Step 5: 2-Phospho-D-glycerate <=> Phosphoenolpyruvate. 2-Phospho-D-glycerate <=> Phosphoenolpyruvate + H2O (R00658, EC 4.2.1.11). Catalysed by enolase 1/2/3: eno (HNV03_01320).
Step 6: Phosphoenolpyruvate => Pyruvate. ATP + Pyruvate <=> ADP + Phosphoenolpyruvate (R00200, EC 2.7.1.40). Catalysed by pyruvate kinase: pyk (HNV03_12165).

Pentose phosphate pathway, non-oxidative phase, fructose-6P => ribose-5P (module M00007, complete in this genome):
Step 1: D-Fructose 6-phosphate + D-Glyceraldehyde 3-phosphate <=> D-Erythrose 4-phosphate + D-Xylulose 5-phosphate (R01067, EC 2.2.1.1). Catalysed by transketolase: HNV03_08660, HNV03_08675.
Step 2: D-Erythrose 4-phosphate + D-Fructose 6-phosphate <=> Sedoheptulose 7-phosphate + D-Glyceraldehyde 3-phosphate. Sedoheptulose 7-phosphate + D-Glyceraldehyde 3-phosphate <=> D-Erythrose 4-phosphate + D-Fructose 6-phosphate (R08575, EC 2.2.1.2). Catalysed by transaldolase: fsa (HNV03_06265).
Step 3: Sedoheptulose 7-phosphate + D-Glyceraldehyde 3-phosphate <=> D-Ribose 5-phosphate + D-Xylulose 5-phosphate (R01641, EC 2.2.1.1). Catalysed by transketolase: HNV03_08660, HNV03_08675.
Step 4: D-Xylulose 5-phosphate <=> D-Ribulose 5-phosphate. D-Ribulose 5-phosphate <=> D-Xylulose 5-phosphate (R01529, EC 5.1.3.1). Catalysed by ribulose-phosphate 3-epimerase: HNV03_09825.
Step 5: D-Ribulose 5-phosphate <=> D-Ribose 5-phosphate. D-Ribose 5-phosphate <=> D-Ribulose 5-phosphate (R01056, EC 5.3.1.6). Catalysed by ribose 5-phosphate isomerase B: rpiB (HNV03_11875).

Citrate cycle, first carbon oxidation, oxaloacetate => 2-oxoglutarate (module M00010, complete in this genome):
Step 1: Oxaloacetate + Acetyl-CoA => Citrate. Citrate + CoA <=> Acetyl-CoA + H2O + Oxaloacetate (R00351, EC 2.3.3.1). Catalysed by citrate synthase: HNV03_01325.
Step 2: Citrate => Isocitrate. Citrate <=> cis-Aconitate + H2O (R01325, EC 4.2.1.3). Catalysed by aconitate hydratase 2 / 2-methylisocitrate dehydratase: HNV03_11375; aconitate hydratase A / 2-methylisocitrate dehydratase: HNV03_11370. Then: Isocitrate <=> cis-Aconitate + H2O (R01900, EC 4.2.1.3). Catalysed by aconitate hydratase 2 / 2-methylisocitrate dehydratase: HNV03_11375; aconitate hydratase A / 2-methylisocitrate dehydratase: HNV03_11370. Alternatively: Citrate <=> Isocitrate (R01324, EC 4.2.1.3). Catalysed by aconitate hydratase 2 / 2-methylisocitrate dehydratase: HNV03_11375; aconitate hydratase A / 2-methylisocitrate dehydratase: HNV03_11370.
Step 3: Isocitrate => 2-Oxoglutarate. Isocitrate + NADP+ <=> Oxalosuccinate + NADPH + H+ (R01899, EC 1.1.1.42). Catalysed by isocitrate dehydrogenase: HNV03_10570. Then: Oxalosuccinate <=> 2-Oxoglutarate + CO2 (R00268, EC 1.1.1.42). Catalysed by isocitrate dehydrogenase: HNV03_10570. Alternatively: Isocitrate + NADP+ <=> 2-Oxoglutarate + CO2 + NADPH + H+ (R00267, EC 1.1.1.42). Catalysed by isocitrate dehydrogenase: HNV03_10570.

Cysteine biosynthesis, serine => cysteine (module M00021, complete in this genome):
Step 1: L-Serine => O-Acetyl-L-serine. L-Serine + Acetyl-CoA <=> O-Acetyl-L-serine + CoA (R00586, EC 2.3.1.30). Catalysed by serine O-acetyltransferase: HNV03_12660.
Step 2: O-Acetyl-L-serine + Hydrogen sulfide => L-Cysteine. O-Acetyl-L-serine + Hydrogen sulfide <=> L-Cysteine + Acetate (R00897, EC 2.5.1.47). Catalysed by cysteine synthase: cysK (HNV03_12655).

Lysine biosynthesis, succinyl-DAP pathway, aspartate => lysine (module M00016, partly present):
Step 1: L-Aspartate => 4-Phospho-L-aspartate. Reaction R00480 (HNV03_11395), as in step 1 of module M00527.
Step 2: 4-Phospho-L-aspartate => L-Aspartate 4-semialdehyde. Reaction R02291 (HNV03_11765), as in step 2 of module M00527.
Step 3: L-Aspartate 4-semialdehyde => (2S,4S)-4-Hydroxy-2,3,4,5-tetrahydrodipicolinate. Reaction R10147 (HNV03_05325), as in step 3 of module M00527.
Step 4: (2S,4S)-4-Hydroxy-2,3,4,5-tetrahydrodipicolinate => 2,3,4,5-Tetrahydrodipicolinate. Reaction R04198 (dapB), as in step 4 of module M00527. Alternatively: Reaction R04199 (dapB), as in step 4 of module M00527.
Step 5: 2,3,4,5-Tetrahydrodipicolinate => N-Succinyl-2-L-amino-6-oxoheptanedioate. Succinyl-CoA + 2,3,4,5-Tetrahydrodipicolinate + H2O <=> CoA + N-Succinyl-2-L-amino-6-oxoheptanedioate (R04365, EC 2.3.1.117). Catalysed by 2,3,4,5-tetrahydropyridine-2,6-dicarboxylate N-succinyltransferase: HNV03_07310.
Step 6: N-Succinyl-2-L-amino-6-oxoheptanedioate => N-Succinyl-LL-2,6-diaminoheptanedioate. N-Succinyl-LL-2,6-diaminoheptanedioate + 2-Oxoglutarate <=> N-Succinyl-2-L-amino-6-oxoheptanedioate + L-Glutamate (R04475, EC 2.6.1.17). Catalysed by acetylornithine/N-succinyldiaminopimelate aminotransferase: HNV03_05165, HNV03_09125.
Step 7: N-Succinyl-LL-2,6-diaminoheptanedioate => LL-2,6-Diaminoheptanedioate. Reaction R02734. No gene is listed for this step.
Step 8: LL-2,6-Diaminoheptanedioate => meso-2,6-Diaminoheptanedioate. Reaction R02735 (HNV03_00180), as in step 6 of module M00527.
Step 9: meso-2,6-Diaminoheptanedioate => L-Lysine. Reaction R00451 (lysA), as in step 7 of module M00527.

Methionine biosynthesis, aspartate => homoserine => methionine (module M00017, partly present):
Step 1: L-Aspartate => 4-Phospho-L-aspartate. Reaction R00480 (HNV03_11395), as in step 1 of module M00527.
Step 2: 4-Phospho-L-aspartate => L-Aspartate 4-semialdehyde. Reaction R02291 (HNV03_11765), as in step 2 of module M00527.
Step 3: L-Aspartate 4-semialdehyde => L-Homoserine. L-Homoserine + NAD+ <=> L-Aspartate 4-semialdehyde + NADH + H+ (R01773, EC 1.1.1.3). Catalysed by homoserine dehydrogenase: HNV03_05900. Alternatively: L-Homoserine + NADP+ <=> L-Aspartate 4-semialdehyde + NADPH + H+ (R01775, EC 1.1.1.3). Catalysed by homoserine dehydrogenase: HNV03_05900.
Step 4: L-Homoserine => O-Succinyl-L-homoserine. Succinyl-CoA + L-Homoserine <=> CoA + O-Succinyl-L-homoserine (R01777, EC 2.3.1.46). Catalysed by homoserine O-acetyltransferase/O-succinyltransferase: metX (HNV03_11730).
Step 5: O-Succinyl-L-homoserine => L-Cystathionine. Reaction R03260. No gene is listed for this step.
Step 6: From the product of step 3: L-Homoserine => O-Phospho-L-homoserine. Reaction R01771. No gene is listed for this step.
Step 7: O-Phospho-L-homoserine => L-Cystathionine. Reaction R13363. No gene is listed for this step.
Step 8: L-Cystathionine => L-Homocysteine. L-Cystathionine + H2O <=> L-Homocysteine + Ammonia + Pyruvate (R01286, EC 4.4.1.13). Catalysed by cysteine-S-conjugate beta-lyase: HNV03_10795.
Step 9: L-Homocysteine => L-Methionine. 5-Methyltetrahydrofolate + L-Homocysteine <=> Tetrahydrofolate + L-Methionine (R00946, EC 2.1.1.13). Catalysed by 5-methyltetrahydrofolate--homocysteine methyltransferase: HNV03_05905, metH (HNV03_05910).

Arginine biosynthesis, glutamate => acetylcitrulline => arginine (module M00845, partly present):
Step 1: L-Glutamate => N-Acetyl-L-glutamate. Reaction R00259. No gene is listed for this step.
Step 2: N-Acetyl-L-glutamate => N-Acetyl-L-glutamate 5-phosphate. ATP + N-Acetyl-L-glutamate <=> ADP + N-Acetyl-L-glutamate 5-phosphate (R02649, EC 2.7.2.8). Catalysed by acetylglutamate kinase: argB (HNV03_09155).
Step 3: N-Acetyl-L-glutamate 5-phosphate => N-Acetyl-L-glutamate 5-semialdehyde. N-Acetyl-L-glutamate 5-semialdehyde + Orthophosphate + NADP+ <=> N-Acetyl-L-glutamate 5-phosphate + NADPH + H+ (R03443, EC 1.2.1.38). Catalysed by N-acetyl-gamma-glutamyl-phosphate reductase: HNV03_09135.
Step 4: N-Acetyl-L-glutamate 5-semialdehyde => N-Acetylornithine. N-Acetylornithine + 2-Oxoglutarate <=> N-Acetyl-L-glutamate 5-semialdehyde + L-Glutamate (R02283, EC 2.6.1.11). Catalysed by acetylornithine/N-succinyldiaminopimelate aminotransferase: HNV03_05165, HNV03_09125.
Step 5: N-Acetylornithine + Carbamoyl phosphate => N-Acetyl-L-citrulline. Reaction R07245. No gene is listed for this step.
Step 6: N-Acetyl-L-citrulline => L-Citrulline. N-Acetyl-L-citrulline + H2O <=> Acetate + L-Citrulline (R09107, EC 3.5.1.16). Catalysed by acetylornithine deacetylase: HNV03_09160.
Step 7: L-Citrulline + L-Aspartate => N-(L-Arginino)succinate. ATP + L-Citrulline + L-Aspartate <=> AMP + Diphosphate + N-(L-Arginino)succinate (R01954, EC 6.3.4.5). Catalysed by argininosuccinate synthase: argG (HNV03_09140).
Step 8: N-(L-Arginino)succinate => L-Arginine + Fumarate. N-(L-Arginino)succinate <=> Fumarate + L-Arginine (R01086, EC 4.3.2.1). Catalysed by argininosuccinate lyase: argH (HNV03_11380).

Shikimate pathway, phosphoenolpyruvate + erythrose-4P => chorismate (module M00022, partly present):
Step 1: Phosphoenolpyruvate + D-Erythrose 4-phosphate => 2-Dehydro-3-deoxy-D-arabino-heptonate 7-phosphate. Reaction R01826. No gene is listed for this step.
Step 2: 2-Dehydro-3-deoxy-D-arabino-heptonate 7-phosphate => 3-Dehydroquinate. 2-Dehydro-3-deoxy-D-arabino-heptonate 7-phosphate <=> 3-Dehydroquinate + Orthophosphate (R03083, EC 4.2.3.4). Catalysed by 3-dehydroquinate synthase: aroB (HNV03_01700).
Step 3: 3-Dehydroquinate => 3-Dehydroshikimate. 3-Dehydroquinate <=> 3-Dehydroshikimate + H2O (R03084, EC 4.2.1.10). Catalysed by 3-dehydroquinate dehydratase II: HNV03_09355.
Step 4: 3-Dehydroshikimate => Shikimate. Reaction R02413. No gene is listed for this step.
Step 5: Shikimate => Shikimate 3-phosphate. ATP + Shikimate <=> ADP + Shikimate 3-phosphate (R02412, EC 2.7.1.71). Catalysed by shikimate kinase: HNV03_07845.
Step 6: Shikimate 3-phosphate => 5-O-(1-Carboxyvinyl)-3-phosphoshikimate. Phosphoenolpyruvate + Shikimate 3-phosphate <=> Orthophosphate + 5-O-(1-Carboxyvinyl)-3-phosphoshikimate (R03460, EC 2.5.1.19). Catalysed by 3-phosphoshikimate 1-carboxyvinyltransferase: HNV03_12675.
Step 7: 5-O-(1-Carboxyvinyl)-3-phosphoshikimate => Chorismate. 5-O-(1-Carboxyvinyl)-3-phosphoshikimate <=> Chorismate + Orthophosphate (R01714, EC 4.2.3.5). Catalysed by chorismate synthase: aroC (HNV03_07885).

Phenylalanine biosynthesis, chorismate => phenylpyruvate => phenylalanine (module M00024, partly present):
Step 1: Chorismate <=> Prephenate (R01715, EC 5.4.99.5). Catalysed by chorismate mutase: HNV03_12710.
Step 2: Prephenate => Phenylpyruvate. Prephenate <=> Phenylpyruvate + H2O + CO2 (R01373, EC 4.2.1.51). Catalysed by prephenate dehydratase: HNV03_12725.
Step 3: Phenylpyruvate => L-Phenylalanine. L-Phenylalanine + 2-Oxoglutarate <=> Phenylpyruvate + L-Glutamate (R00694, EC 2.6.1.1). Catalysed by aspartate aminotransferase: HNV03_03590, HNV03_09760.

Tyrosine biosynthesis, chorismate => HPP => tyrosine (module M00025, partly present):
Step 1: Chorismate => Prephenate. Reaction R01715 (HNV03_12710), as in step 1 of module M00024.
Step 2: Prephenate => 3-(4-Hydroxyphenyl)pyruvate. Prephenate + NAD+ <=> 3-(4-Hydroxyphenyl)pyruvate + CO2 + NADH + H+ (R01728, EC 1.3.1.12). Catalysed by prephenate dehydrogenase: HNV03_12715.
Step 3: 3-(4-Hydroxyphenyl)pyruvate => L-Tyrosine. L-Tyrosine + 2-Oxoglutarate <=> 3-(4-Hydroxyphenyl)pyruvate + L-Glutamate (R00734, EC 2.6.1.1). Catalysed by aspartate aminotransferase: HNV03_03590, HNV03_09760.

Isoleucine biosynthesis, pyruvate => 2-oxobutanoate (module M00535, partly present):
Step 1: Pyruvate => (R)-2-Methylmalate. Reaction R07399. No gene is listed for this step.
Step 2: (R)-2-Methylmalate => 2-Methylmaleate. (R)-2-Methylmalate <=> 2-Methylmaleate + H2O (R03896, EC 4.2.1.35). Catalysed by 3-isopropylmalate/(R)-2-methylmalate dehydratase large subunit: leuC (HNV03_00915); 3-isopropylmalate/(R)-2-methylmalate dehydratase small subunit: leuD (HNV03_00920).
Step 3: 2-Methylmaleate => D-erythro-3-Methylmalate. 2-Methylmaleate + H2O <=> D-erythro-3-Methylmalate (R03898, EC 4.2.1.35). Catalysed by 3-isopropylmalate/(R)-2-methylmalate dehydratase large subunit: leuC; 3-isopropylmalate/(R)-2-methylmalate dehydratase small subunit: leuD.
Step 4: D-erythro-3-Methylmalate => 2-Oxobutanoate. 2-Oxobutanoate + CO2 + NADH + H+ <=> D-erythro-3-Methylmalate + NAD+ (R00994, EC 1.1.1.85). Catalysed by 3-isopropylmalate dehydrogenase: leuB (HNV03_00925).

Serine biosynthesis, glycerate-3P => serine (module M00020, partly present):
Step 1: 3-Phospho-D-glycerate <=> 3-Phosphonooxypyruvate. 3-Phospho-D-glycerate + NAD+ <=> 3-Phosphonooxypyruvate + NADH + H+ (R01513, EC 1.1.1.95). Catalysed by D-3-phosphoglycerate dehydrogenase / 2-oxoglutarate reductase: HNV03_01725, HNV03_11935.
Step 2: 3-Phosphonooxypyruvate <=> O-Phospho-L-serine. O-Phospho-L-serine + 2-Oxoglutarate <=> 3-Phosphonooxypyruvate + L-Glutamate (R04173, EC 2.6.1.52). Catalysed by phosphoserine aminotransferase: serC (HNV03_01720).
Step 3: O-Phospho-L-serine => L-Serine. Reaction R00582. No gene is listed for this step.

Formaldehyde assimilation, ribulose monophosphate pathway (module M00345, partly present):
Step 1: D-Ribulose 5-phosphate + Formaldehyde <=> D-arabino-Hex-3-ulose 6-phosphate. Reaction R05338. No gene is listed for this step.
Step 2: D-arabino-Hex-3-ulose 6-phosphate <=> D-Fructose 6-phosphate. Reaction R05339. No gene is listed for this step.
Step 3: D-Fructose 6-phosphate <=> D-Fructose 1,6-bisphosphate. ATP + D-Fructose 6-phosphate <=> ADP + D-Fructose 1,6-bisphosphate (R00756, EC 2.7.1.11). Catalysed by 6-phosphofructokinase 1: pfkA (HNV03_03390).
Step 4: D-Fructose 1,6-bisphosphate <=> D-Glyceraldehyde 3-phosphate. D-Fructose 1,6-bisphosphate <=> Glycerone phosphate + D-Glyceraldehyde 3-phosphate (R01068, EC 4.1.2.13). Catalysed by fructose-bisphosphate aldolase, class II: fbaA (HNV03_08825).

Further reactions:
3-Methyl-2-oxobutanoic acid <=> L-Valine. L-Valine + 2-Oxoglutarate <=> 3-Methyl-2-oxobutanoic acid + L-Glutamate (R01214, EC 2.6.1.42). Catalysed by branched-chain amino acid aminotransferase: HNV03_05940, HNV03_09235.
(S)-3-Methyl-2-oxopentanoic acid <=> L-Isoleucine. L-Isoleucine + 2-Oxoglutarate <=> (S)-3-Methyl-2-oxopentanoic acid + L-Glutamate (R02199, EC 2.6.1.42). Catalysed by branched-chain amino acid aminotransferase: HNV03_05940, HNV03_09235.
L-Methionine => S-Adenosyl-L-methionine. Orthophosphate + Diphosphate + S-Adenosyl-L-methionine <=> ATP + L-Methionine + H2O (R00177, EC 2.5.1.6). Catalysed by S-adenosylmethionine synthetase: HNV03_04120.
S-Adenosyl-L-homocysteine => S-Ribosyl-L-homocysteine. S-Adenosyl-L-homocysteine + H2O <=> S-Ribosyl-L-homocysteine + Adenine (R00194, EC 3.2.2.9). Catalysed by adenosylhomocysteine nucleosidase: HNV03_02555, HNV03_07440.
N-Acetylornithine => L-Ornithine. N-Acetylornithine + H2O <=> Acetate + L-Ornithine (R00669, EC 3.5.1.16). Catalysed by acetylornithine deacetylase: HNV03_09160.
(S)-1-Pyrroline-5-carboxylate => L-Proline. L-Proline + NADP+ <=> (S)-1-Pyrroline-5-carboxylate + NADPH + H+ (R01251, EC 1.5.1.2). Catalysed by pyrroline-5-carboxylate reductase: proC (HNV03_08650).
L-Arogenate => L-Phenylalanine. L-Arogenate <=> L-Phenylalanine + H2O + CO2 (R00691, EC 4.2.1.51). Catalysed by prephenate dehydratase: HNV03_12725.
L-Serine + L-Homocysteine => L-Cystathionine. L-Serine + L-Homocysteine <=> L-Cystathionine + H2O (R01290, EC 4.2.1.22). Catalysed by cystathionine beta-synthase: HNV03_01710, HNV03_07745.
D-Ribose 5-phosphate => 5-Phospho-alpha-D-ribose 1-diphosphate. ATP + D-Ribose 5-phosphate <=> AMP + 5-Phospho-alpha-D-ribose 1-diphosphate (R01049, EC 2.7.6.1). Catalysed by ribose-phosphate pyrophosphokinase: HNV03_12360.
1-(5-Phospho-D-ribosyl)-ATP => Phosphoribosyl-AMP. 1-(5-Phospho-D-ribosyl)-ATP + H2O <=> Phosphoribosyl-AMP + Diphosphate (R04035, EC 3.6.1.31). Catalysed by phosphoribosyl-AMP cyclohydrolase / phosphoribosyl-ATP pyrophosphohydrolase: hisE (HNV03_01370).
Phosphoribosyl-AMP => 5-(5-Phospho-D-ribosylaminoformimino)-1-(5-phosphoribosyl)-imidazole-4-carboxamide. Phosphoribosyl-AMP + H2O <=> 5-(5-Phospho-D-ribosylaminoformimino)-1-(5-phosphoribosyl)-imidazole-4-carboxamide (R04037, EC 3.5.4.19). Catalysed by phosphoribosyl-AMP cyclohydrolase / phosphoribosyl-ATP pyrophosphohydrolase: hisE.
3-Methyl-2-oxobutanoic acid => alpha-Isopropylmalate. alpha-Isopropylmalate + CoA <=> Acetyl-CoA + 3-Methyl-2-oxobutanoic acid + H2O (R01213, EC 2.3.3.13). Catalysed by 2-isopropylmalate synthase: HNV03_00910.
alpha-Isopropylmalate => (2R,3S)-3-Isopropylmalate. (2R,3S)-3-Isopropylmalate <=> alpha-Isopropylmalate (R10170, EC 4.2.1.33). Catalysed by 3-isopropylmalate/(R)-2-methylmalate dehydratase large subunit: leuC; 3-isopropylmalate/(R)-2-methylmalate dehydratase small subunit: leuD.
(2R,3S)-3-Isopropylmalate => 4-Methyl-2-oxopentanoate. (2R,3S)-3-Isopropylmalate + NAD+ <=> 4-Methyl-2-oxopentanoate + CO2 + NADH + H+ (R10052, EC 1.1.1.85). Catalysed by 3-isopropylmalate dehydrogenase: leuB.
L-Aspartate <=> Oxaloacetate. L-Aspartate + 2-Oxoglutarate <=> Oxaloacetate + L-Glutamate (R00355, EC 2.6.1.1). Catalysed by aspartate aminotransferase: HNV03_03590, HNV03_09760.
L-Aspartate => L-Asparagine. ATP + L-Aspartate + Ammonia <=> AMP + Diphosphate + L-Asparagine (R00483, EC 6.3.1.1). Catalysed by aspartate--ammonia ligase: HNV03_11880.
L-Glutamate => L-Glutamine. ATP + L-Glutamate + Ammonia <=> ADP + Orthophosphate + L-Glutamine (R00253, EC 6.3.1.2). Catalysed by glutamine synthetase: HNV03_01065.
L-Threonine <=> Glycine. L-Threonine <=> Glycine + Acetaldehyde (R00751, EC 4.1.2.48). Catalysed by threonine aldolase: HNV03_09810.
Glycine <=> L-Serine. 5,10-Methylenetetrahydrofolate + Glycine + H2O <=> Tetrahydrofolate + L-Serine (R00945, EC 2.1.2.1). Catalysed by glycine hydroxymethyltransferase: HNV03_09955.
L-Serine => Pyruvate. L-Serine <=> Pyruvate + Ammonia (R00220, EC 4.3.1.17). Catalysed by L-serine dehydratase: HNV03_03560.
(S)-1-Pyrroline-5-carboxylate => L-Proline. L-Proline + NAD+ <=> (S)-1-Pyrroline-5-carboxylate + NADH + H+ (R01248, EC 1.5.1.2). Catalysed by pyrroline-5-carboxylate reductase: proC.
O-Phospho-L-serine => L-Cysteine. O-Phospho-L-serine + Hydrogen sulfide <=> L-Cysteine + Orthophosphate (R07274, EC 2.5.1.47). Catalysed by cysteine synthase: cysK.
L-Leucine <=> 4-Methyl-2-oxopentanoate. L-Leucine + 2-Oxoglutarate <=> 4-Methyl-2-oxopentanoate + L-Glutamate (R01090, EC 2.6.1.42). Catalysed by branched-chain amino acid aminotransferase: HNV03_05940, HNV03_09235.

Modules complete in this genome:
Lysine biosynthesis, DAP aminotransferase pathway, aspartate => lysine (M00527)
Cysteine biosynthesis, serine => cysteine (M00021)
Tryptophan biosynthesis, chorismate => tryptophan (M00023)
Citrate cycle, first carbon oxidation, oxaloacetate => 2-oxoglutarate (M00010)
Glycolysis, core module involving three-carbon compounds (M00002)
PRPP biosynthesis, ribose-5P => PRPP (M00005)
Pentose phosphate pathway, non-oxidative phase, fructose-6P => ribose-5P (M00007)
Leucine biosynthesis, 2-oxoisovalerate => 2-oxoisocaproate (M00432)
